filtered-Reactions.tbl (DriesClose/Validation-PaRMMoSaHN): ARGSYN-SUCC-PWY
Organism: an organism or community that the file does not name
5 reactions and 5 genes.

- H2O + 2 ATP + L-Glutamine + H2CO3 → Phosphate + 2 H+ + 2 ADP + L-Glutamate + Carbamoylphosphate in the cytosol. hydrogen-carbonate:L-glutamine amido-ligase (ADP-forming, carbamate-phosphorylating) (EC 6.3.5.5, 2.7.2.9), encoded by EABAIN_07310 and EABAIN_08630.
- 2-Oxoglutarate + N2-Succinyl-L-ornithine ⇌ L-Glutamate + N-Succinyl-L-glutamate 5-semialdehyde in the cytosol. N2-succinyl-L-ornithine:2-oxoglutarate 5-aminotransferase (EC 2.6.1.81), encoded by EABAIN_04320.
- ATP + Citrulline + L-Aspartate → PPi + 2 H+ + AMP + L-Argininosuccinate in the cytosol. L-Citrulline:L-aspartate ligase (AMP-forming) (EC 6.3.4.5), encoded by EABAIN_00530.
- L-Argininosuccinate ⇌ L-Arginine + Fumarate in the cytosol. 2-(Nomega-L-arginino)succinate arginine-lyase (fumarate-forming) (EC 4.3.2.1), encoded by EABAIN_00535.
- 2 ATP + NH3 + H2CO3 → Phosphate + 2 H+ + 2 ADP + Carbamoylphosphate in the cytosol. rxn07456 (EC 6.3.5.5, 2.7.2.9), encoded by EABAIN_07310 and EABAIN_08630.